Glutamate metabolism in an organism or community that the file does not name
Subsystem of Skeletal Muscle ['T1(81436)'] (ACabbia/tissueModels-distance), a genome-scale metabolic model of an organism or community that the file does not name. It holds 5 reactions and 7 genes.
The model file names no subsystems; reactions are grouped by the subsystem or pathway that their identifiers have in BiGG, VMH, KEGG or MetaCyc, so a group may be only a fragment of its pathway.

- ATP(4-) + L-glutamate(1-) + ammonium -> ADP(3-) + L-glutamine + proton + hydrogenphosphate in the cytoplasm. glutamine synthetase (EC 6.3.1.2), encoded by HGNC:21016 or HGNC:4341.
- 1-pyrroline-5-carboxylate + 2 water + NAD(1-) -> L-glutamate(1-) + proton + NADH(2-) in the mitochondrion. 1-pyrroline-5-carboxylate dehydrogenase, mitochondrial (EC 1.2.1.88, 1.5.1.12), encoded by HGNC:406.
- gamma-aminobutyric acid + 2-oxoglutarate(2-) <-> L-glutamate(1-) + 4-oxobutanoate in the mitochondrion. 4-aminobutyrate transaminase, reversible (mitochondrial) (EC 2.6.1.19), encoded by HGNC:23.
- L-glutamate(1-) + water + NADP(3-) <-> 2-oxoglutarate(2-) + proton + NADPH(4-) + ammonium in the mitochondrion. glutamate dehydrogenase (NADP), mitochondrial (EC 1.4.1.13, 1.4.1.3, 1.4.1.4), encoded by HGNC:4335 or HGNC:4336.
- glutathione disulfide(2-) + proton + NADPH(4-) -> 2 glutathionate(1-) + NADP(3-) in the mitochondrion. glutathione oxidoreductase (EC 1.8.1.7), encoded by HGNC:4623.